A KEGG organism pathway
Organism: Klebsiella oxytoca CAV1374 (Prokaryotes > Bacteria > Enterobacteria > Klebsiella)
Genes are placed on KEGG's reference pathway by orthology. The organism may not use every step.

Interactions and regulation (reference wiring, genes placed by orthology):
* AB185_16990 [iscS]/AB185_14605 [iscS] activates sseA.
* AB185_16990 [iscS]/AB185_14605 [iscS] activates AB185_08830 [tusA].
* AB185_08830 [tusA] activates AB185_09325 [tusD].
* AB185_09325 [tusD] activates AB185_09330 [tusC] and AB185_25805 [tusE].
* AB185_25805 [tusE] activates mnmA by binding.
* moaD binds AB185_26895 [moeB].
* moaD activates moaE.
* AB185_24100 [ynjE] is linked to AB185_16990 [iscS]/AB185_14605 [iscS] (relation type not given).
* AB185_16990 [iscS]/AB185_14605 [iscS] activates AB185_26895 [moeB].
* AB185_09335 [tusB] activates AB185_09330 [tusC].
* AB185_16990 [iscS]/AB185_14605 [iscS] activates AB185_29655 [thiI].
* AB185_29655 [thiI] binds AB185_05745 [thiF].
* AB185_05750 [thiS] activates AB185_05745 [thiF].

Genes:
* AB185_16990: cysteine desulfurase [K04487; EC 2.8.1.7]
* AB185_14605: cysteine desulfurase [K04487; EC 2.8.1.7]
* sseA (AB185_14650): 3-mercaptopyruvate sulfurtransferase [K01011; EC 2.8.1.1, 2.8.1.2]
* AB185_08830: sulfur transfer protein SirA [K04085; EC 2.8.1.-]
* AB185_09335: sulfur transfer complex subunit TusB [K07237]
* AB185_09330: sulfur relay protein TusC [K07236]
* AB185_09325: sulfur transfer complex subunit TusD [K07235; EC 2.8.1.-]
* AB185_25805: sulfur transfer protein TusE [K11179; EC 2.8.1.-]
* mnmA (AB185_24595): tRNA 2-thiouridylase [K00566; EC 2.8.1.13]
* moaE (AB185_27155): molybdopterin guanine dinucleotide biosynthesis protein MoaE [K03635; EC 2.8.1.12]
* moaA (AB185_27175): molybdenum cofactor biosynthesis protein A [K03639; EC 4.1.99.22]
* moaD (AB185_27160): molybdopterin synthase small subunit [K03636]
* AB185_24100: thiosulfate sulfurtransferase [K21028; EC 2.8.1.11]
* AB185_26895: molybdopterin-synthase adenylyltransferase [K21029; EC 2.7.7.80]
* moaC (AB185_27165): molybdenum cofactor biosynthesis protein MoaC [K03637; EC 4.6.1.17]
* mogA (AB185_32015): molybdenum cofactor biosynthesis protein MogA [K03831; EC 2.7.7.75]
* AB185_27170: molybdopterin biosynthesis protein B [K03638; EC 2.7.7.75]
* AB185_29655: tRNA s(4)U8 sulfurtransferase [K03151; EC 2.8.1.4]
* AB185_05750: thiamine biosynthesis protein ThiS [K03154]
* AB185_05745: molybdopterin biosynthesis protein MoeB [K03148; EC 2.7.7.73]

Name of this pathway: Sulfur relay system - Klebsiella oxytoca CAV1374
KEGG pathway koc04122
Class: Genetic Information Processing > Folding, sorting and degradation

Ubiquitin and ubiquitin-like proteins (Ubls) are signalling messengers that control many cellular functions, such as cell proliferation, apoptosis, and DNA repair. It is suggested that Ub-protein modification evolved from prokaryotic sulfurtransfer systems. Molybdenum cofactor (Moco) and thiamin are sulfur-containing cofactors whose biosynthesis includes a key sulfur transfer step that uses unique sulfur carrier proteins, MoaD and ThiS. Ubiquitin, MoaD, and ThiS are all structurally related proteins whose C-termini are activated through adenylation by homologous E1-like enzymes. s2T biosynthesis may share similar chemistry with Moco and thiamin synthesis. In Saccharomyces cerevisiae, Urm1 and Uba4 function as part of a ubl protein conjugation system, though they have sequence homology to bacterial sulfur-transfer enzymes and the ability to function in sulfur transfer.
